# Degradation of aromatic compounds - Panicum virgatum (switchgrass)
KEGG pathway pvir01220
Organism: Panicum virgatum (switchgrass) (Eukaryotes > Plants > Monocots > Grass family)
Genes are placed on KEGG's reference pathway by orthology. The organism may not use every step.
Class: Pathway map

[Reactions]
- trans-Cinnamate => 4-Coumarate. trans-Cinnamate + [Reduced NADPH---hemoprotein reductase] + Oxygen <=> 4-Coumarate + [Oxidized NADPH---hemoprotein reductase] + H2O (R02253, EC 1.14.14.91). Catalysed by trans-cinnamate 4-monooxygenase: 120655693, 120665912, 120676246, 120699130, 120701233, 120708487.
- 6-Hydroxyhexanoic acid => Adipate semialdehyde. 6-Hydroxyhexanoic acid + NADP+ <=> Adipate semialdehyde + NADPH + H+ (R05231, EC 1.1.1.2). Catalysed by alcohol dehydrogenase (NADP+): 120665272, 120665273, 120667680, 120672526, 120673108, 120673109, 120698377, 120698478, 120698479, 120708649, 120708651, 120708653.
- 1-Hydroxymethylnaphthalene => 1-Naphthaldehyde. 1-Hydroxymethylnaphthalene + NAD+ <=> 1-Naphthaldehyde + NADH + H+ (R06917, EC 1.1.1.1). Catalysed by S-(hydroxymethyl)glutathione dehydrogenase / alcohol dehydrogenase: 120643854, 120646207, 120647039, 120648238, 120648879, 120657593, 120661875, 120689855, 120692163, 120692814, 120692815, 120694523.
- (2-Naphthyl)methanol => 2-Naphthaldehyde. (2-Naphthyl)methanol + NAD+ <=> 2-Naphthaldehyde + NADH + H+ (R06927, EC 1.1.1.1). Catalysed by S-(hydroxymethyl)glutathione dehydrogenase / alcohol dehydrogenase: 120643854, 120646207, 120647039, 120648238, 120648879, 120657593, 120661875, 120689855, 120692163, 120692814, 120692815, 120694523.
- Cinnamoyl-CoA => p-Coumaroyl-CoA. Cinnamoyl-CoA + [Reduced NADPH---hemoprotein reductase] + Oxygen <=> p-Coumaroyl-CoA + [Oxidized NADPH---hemoprotein reductase] + H2O (R08815, EC 1.14.14.91). Catalysed by trans-cinnamate 4-monooxygenase: 120655693, 120665912, 120676246, 120699130, 120701233, 120708487.
